One subsystem of Lactobacillus rossiae DSM 15814 (Tjmoutinho/Lactobacillus), a genome-scale metabolic model of Furfurilactobacillus rossiae DSM 15814: 3 reactions and 7 genes.
The model file names no subsystems; reactions are grouped by the subsystem or pathway that their identifiers have in BiGG, VMH, KEGG or MetaCyc, so a group may be only a fragment of its pathway.

- NAD + (S)-3-Hydroxybutyryl-CoA <=> NADH + H+ + Acetoacetyl-CoA in the cytosol. (S)-3-Hydroxybutanoyl-CoA:NAD+ oxidoreductase (EC 1.1.1.211, 1.1.1.35), encoded by 1114972_._5_._peg_._1051 or 1114972_._5_._peg_._1051.
- 2 Acetyl-CoA <=> CoA + Acetoacetyl-CoA in the cytosol. Acetyl-CoA:acetyl-CoA C-acetyltransferase (EC 2.3.1.9), encoded by 1114972_._5_._peg_._1625 or 1114972_._5_._peg_._1625.
- NAD + 1-Alcohol <=> NADH + H+ + RCHO in the cytosol. primary_alcohol:NAD+ oxidoreductase (EC 1.1.1.1, 1.1.1.71), encoded by 1114972_._5_._peg_._1569 or 1114972_._5_._peg_._1632 or 1114972_._5_._peg_._2242 or 1114972_._5_._peg_._2258 or 1114972_._5_._peg_._2448.

Subsystem: Fatty Acid Degradation